One subsystem of TMFA_model (ankueken/SCC), a genome-scale metabolic model of Escherichia coli str. K-12 substr. MG1655: 8 reactions and 10 genes.

reaction | equation | compartment | EC | gene rule | PMID
Isocitrate lyase | Isocitrate → Glyoxylate + Succinate | cytosol | 4.1.3.1 | aceA [b4015] | -
malate synthase | Acetyl-CoA + Glyoxylate + H2O → CoA + H+ + L-Malate | cytosol | 4.1.3.2 | aceB [b4014] or glcB [b2976] | -
malic enzyme (NAD) | L-Malate + NAD+ → CO2 + NADH + Pyruvate | cytosol | 1.1.1.38 | maeA [b1479] | -
malic enzyme (NADP) | L-Malate + NADP+ → CO2 + NADPH + Pyruvate | cytosol | 1.1.1.40 | maeB [b2463] | -
inorganic diphosphatase | H2O + Diphosphate → 2 H+ + 2 Phosphate | cytosol | 3.6.1.1 | umpG [b2744] or ppa [b4226] or ppx [b2502] | -
inorganic triphosphatase | H2O + Inorganic triphosphate → Phosphate + Diphosphate | cytosol | 3.6.1.1 | ppx [b2502] or umpG [b2744] | -
phosphoenolpyruvate carboxylase | CO2 + H2O + Phosphoenolpyruvate → 2 H+ + Oxaloacetate + Phosphate | cytosol | 4.1.1.31 | ppc [b3956] | -
phosphoenolpyruvate carboxykinase | ATP + H+ + Oxaloacetate → ADP + CO2 + Phosphoenolpyruvate | cytosol | 4.1.1.49 | pck [b3403] | -

Subsystem: Anaplerotic Reactions